Pathway: Base excision repair - Sulfolobus sp. S-194
KEGG pathway sull03410
Organism: Sulfolobus sp. S-194 (Prokaryotes > Archaea > Thermoproteota > Sulfolobus)
Genes are placed on KEGG's reference pathway by orthology. The organism may not use every step.
Only part of this genome's gene assignments is listed here.
Class: Genetic Information Processing > Replication and repair

Genes:
* xth (EWF20_12205): exodeoxyribonuclease III [K01142; EC 3.1.11.2]
* EWF20_13370: uracil-DNA glycosylase [K21929; EC 3.2.2.27]
